A KEGG organism pathway
Organism: Methanoculleus marisnigri (Prokaryotes > Archaea > Methanobacteriota > Methanoculleus)
Projected from a reference pathway through KEGG orthologs, so not all of it need apply to this organism.

## Reactions
* 3-Oxohexanoyl-CoA <=> Butanoyl-CoA + Acetyl-CoA. Acetyl-CoA + Butanoyl-CoA <=> CoA + 3-Oxohexanoyl-CoA (R01177, EC 2.3.1.9). Catalysed by acetyl-CoA C-acetyltransferase: Memar_2362.
* Acetoacetyl-CoA <=> Acetyl-CoA. 2 Acetyl-CoA <=> CoA + Acetoacetyl-CoA (R00238, EC 2.3.1.9). Catalysed by acetyl-CoA C-acetyltransferase: Memar_2362.
* Hexadecanoic acid => Palmitoyl-CoA. ATP + Hexadecanoic acid + CoA <=> AMP + Palmitoyl-CoA + Diphosphate (R01280, EC 6.2.1.3). Catalysed by long-chain-fatty-acid---CoA ligase: Memar_2154.

This pathway is Fatty acid metabolism - Methanoculleus marisnigri.
KEGG pathway mem01212
Class: Pathway map

## Modules complete in this genome
* beta-Oxidation, acyl-CoA synthesis (M00086)
